Glycerolipid metabolism - Bifidobacterium catenulatum DSM 16992 = JCM 1194 = LMG 11043
KEGG pathway bcat00561
Organism: Bifidobacterium catenulatum DSM 16992 = JCM 1194 = LMG 11043 (Prokaryotes > Bacteria > Actinomycetota > Bifidobacterium)
Genes are placed on KEGG's reference pathway by orthology. The organism may not use every step.
Class: Metabolism > Lipid metabolism

Reactions:
- 1-Acyl-sn-glycerol 3-phosphate => Phosphatidate. Phosphatidate + CoA <=> 1-Acyl-sn-glycerol 3-phosphate + Acyl-CoA (R02241, EC 2.3.1.51). Catalysed by 1-acyl-sn-glycerol-3-phosphate acyltransferase: BBCT_1129.
- sn-Glycerol 3-phosphate => Glycerol. sn-Glycerol 3-phosphate + H2O <=> Glycerol + Orthophosphate (R00841, EC 3.1.3.21). Catalysed by glycerol-1-phosphatase: BBCT_1026.
- 1,2-Diacyl-sn-glycerol => Phosphatidate. ATP + 1,2-Diacyl-sn-glycerol <=> ADP + Phosphatidate (R02240, EC 2.7.1.107). Catalysed by diacylglycerol kinase (ATP): BBCT_0352, BBCT_0129.
- 1,2-Diacyl-sn-glycerol => 3-D-Glucosyl-1,2-diacylglycerol. UDP-glucose + 1,2-Diacyl-sn-glycerol <=> UDP + 3-D-Glucosyl-1,2-diacylglycerol (R02689, EC 2.4.1.336). Catalysed by 1,2-diacylglycerol 3-beta-glucosyltransferase: BBCT_0386.
- Digalactosyl-diacylglycerol => 1,2-Diacyl-3-beta-D-galactosyl-sn-glycerol. Digalactosyl-diacylglycerol + H2O <=> 1,2-Diacyl-3-beta-D-galactosyl-sn-glycerol + D-Galactose (R04470, EC 3.2.1.22). Catalysed by alpha-galactosidase: BBCT_1564, BBCT_1646, BBCT_0489.
- 1,2-Diacyl-sn-glycerol => 1,2-Diacyl-3-alpha-D-glucosyl-sn-glycerol. UDP-glucose + 1,2-Diacyl-sn-glycerol <=> UDP + 1,2-Diacyl-3-alpha-D-glucosyl-sn-glycerol (R10850, EC 2.4.1.337). Catalysed by 1,2-diacylglycerol 3-alpha-glucosyltransferase: BBCT_0528.
- D-Glycerate => 2-Phospho-D-glycerate. D-Glycerate + ATP <=> 2-Phospho-D-glycerate + ADP (R08572, EC 2.7.1.165). Catalysed by glycerate 2-kinase: BBCT_1295.

Compounds on the reference map, across all species:
UDP-glucose; Acyl-CoA; sn-Glycerol 3-phosphate; D-Glucose 1-phosphate; Glycerone phosphate; Glycerol; Fatty acid; Acyl-[acyl-carrier protein]; Glycerone; 3-Phospho-D-glycerate; D-Glycerate; Phosphatidate; Triacylglycerol; D-Glyceraldehyde; 2-Phospho-D-glycerate; 1,2-Diacyl-sn-glycerol; 1-Acyl-sn-glycerol 3-phosphate; 3-Hydroxypropanal; 1-Acylglycerol; Acyl phosphate; Propane-1,3-diol; 1,2-Diacyl-3-beta-D-galactosyl-sn-glycerol; 3-D-Glucosyl-1,2-diacylglycerol; 2-Acyl-3-O-(beta-D-galactosyl)-sn-glycerol; 1,2-Diacyl-3-[3-(alpha-D-N-acetylneuraminyl)-beta-D-galactosyl]-sn-glycerol; 3-beta-D-Galactosyl-sn-glycerol; Digalactosyl-diacylglycerol; Acyl1-monogalactosyl-diacylglycerol; Diglucosyldiacylglycerol; Glycerophosphoglycoglycerolipid; Lipoteichoic acid; 1,2-Diacyl-3-alpha-D-glucosyl-sn-glycerol; alpha-Kojibiosyldiacylglycerol; UDP-6-sulfoquinovose; Sulfoquinovosyldiacylglycerol; Glycerophosphoglycoglycerolipid; Lipoteichoic acid; 1,2-Diacyl-3-O-[beta-D-galactosyl-(1->6)-beta-D-galactosyl]-sn-glycerol

Related pathways:
- Glycolysis / Gluconeogenesis; Fatty acid degradation; Glycerophospholipid metabolism
